Benzoate degradation in Neisseria meningitidis M7124
Subsystem of 1095685.4 (emmamglass/PATHGENN), a genome-scale metabolic model of Neisseria meningitidis M7124. It holds 4 reactions and 3 genes.
The model file names no subsystems; reactions are grouped by the subsystem or pathway that their identifiers have in BiGG, VMH, KEGG or MetaCyc, so a group may be only a fragment of its pathway.
Identifiers like rsc:RCFBP_11121 are KEGG genes, often of other species, which seem to stand in for this genome's matching genes.

1. 4-Carboxymuconolactone carboxy-lyase, EC 4.1.1.44
   4-Carboxymuconolactone + H+ → 3-oxoadipate-enol-lactone + CO2  (cytosol)
   Genes: rsc:RCFBP_11121

2. benzoate 1,2-dioxygenase, EC 1.14.12.10
   NADH + O2 + H+ + Benzoate → cis-1,2-dihydroxybenzoate + NAD  (cytosol)
   Genes: bcen:DM39_5093

3. rxn03898, EC 1.14.12.10
   NADPH + O2 + H+ + Benzoate → NADP + cis-1,2-dihydroxybenzoate  (cytosol)
   Genes: bcen:DM39_5093

4. 4-oxalocrotonate tautomerase, EC 5.3.2.-, 5.3.2.6
   2-Hydroxymuconate ⇌ 4-Oxalocrotonate  (cytosol)
   Genes: nme:NMB1474